Cardiolipin Biosynthesis CL(12:0/a-21:0/22:0/i-22:0) (SMP0192584)

Organism: Homo sapiens
Category: Metabolite Pathway / Metabolic

Summary:
Cardiolipin (CL) is an important component of the inner mitochondrial membrane where it constitutes about 20% of the total lipid composition. It is essential for the optimal function of numerous enzymes that are involved in mitochondrial energy metabolism (Wikipedia). Cardiolipin biosynthesis occurs mainly in the mitochondria, but there also exists an alternative synthesis route for CDP-diacylglycerol that takes place in the endoplasmic reticulum. This second route may supplement this pathway. All membrane-localized enzymes are coloured dark green in the image. First, dihydroxyacetone phosphate (or glycerone phosphate) from glycolysis is used by the cytosolic enzyme glycerol-3-phosphate dehydrogenase [NAD(+)] to synthesize sn-glycerol 3-phosphate. Second, the mitochondrial outer membrane enzyme glycerol-3-phosphate acyltransferase esterifies an acyl-group to the sn-1 position of sn-glycerol 3-phosphate to form 1-acyl-sn-glycerol 3-phosphate (lysophosphatidic acid or LPA). Third, the enzyme 1-acyl-sn-glycerol-3-phosphate acyltransferase converts LPA into phosphatidic acid (PA or 1,2-diacyl-sn-glycerol 3-phosphate) by esterifying an acyl-group to the sn-2 position of the glycerol backbone. PA is then transferred to the inner mitochondrial membrane to continue cardiolipin synthesis. Fourth, magnesium-dependent phosphatidate cytidylyltransferase catalyzes the conversion of PA into CDP-diacylglycerol. Fifth, CDP-diacylglycerol--glycerol-3-phosphate 3-phosphatidyltransferase synthesizes phosphatidylglycerophosphate (PGP). Sixth, phosphatidylglycerophosphatase and protein-tyrosine phosphatase dephosphorylates PGP to form phosphatidylglycerol (PG). Last, cardiolipin synthase catalyzes the synthesis of cardiolipin by transferring a phosphatidyl group from a second CDP-diacylglycerol to PG. It requires a divalent metal cation cofactor.

References:
PMID 16678169, PMID 21173190, PMID 22409430, PMID 18238778, PMID 24549054, PMID 7772607, PMID 14702039, PMID 17974005